One subsystem of EbieneusiH348 (maureencarey/paradigm), a genome-scale metabolic model of an organism or community that the file does not name: 31 reactions and 44 genes.
The model file names no subsystems; reactions are grouped by the subsystem or pathway that their identifiers have in BiGG, VMH, KEGG or MetaCyc, so a group may be only a fragment of its pathway.

1. Erythrose 4-phosphate dehydrogenase, EC 1.2.1.72
   D-Erythrose 4-phosphate + H2O + Nicotinamide adenine dinucleotide -> 4-Phospho-D-erythronate + 2 H+ + Nicotinamide adenine dinucleotide - reduced  (cytoplasm)
   Genes: EBI_24602-t26_1-p1

2. Glutamyl-tRNA synthetase, EC 6.1.1.24, 6.1.1.17
   ATP + L-Glutamate + TRNA (Glu) -> AMP + L-Glutamyl-tRNA(Glu) + Diphosphate  (cytoplasm)
   Genes: EBI_22577-t26_1-p1

3. Pantothenate synthase, EC 6.3.2.1
   Beta-Alanine + ATP + (R)-Pantoate -> AMP + H+ + (R)-Pantothenate + Diphosphate  (cytoplasm)
   Genes: EBI_26854-t26_1-p1

4. Thiazole phosphate synthesis
   ATP + L-Cysteine + 1-deoxy-D-xylulose 5-phosphate + L-Tyrosine -> 4-Hydroxy-benzyl alcohol + 4-Methyl-5-(2-phosphoethyl)-thiazole + L-Alanine + AMP + CO2 + H2O + H+ + Diphosphate  (cytoplasm)
   Genes: EBI_23142-t26_1-p1 or EBI_23264-t26_1-p1

5. Alanine transaminase
   L-Alanine + Pyridoxal 5'-phosphate -> Pyridoxamine 5'-phosphate + Pyruvate  (cytoplasm)
   Genes: EBI_21800-t26_1-p1 or EBI_22494-t26_1-p1

6. Flavin reductase, EC 1.5.1.30, 1.5.1.41
   H+ + Nicotinamide adenine dinucleotide phosphate - reduced + Riboflavin C17H20N4O6 -> Nicotinamide adenine dinucleotide phosphate + Reduced riboflavin  (cytoplasm)
   Genes: EBI_26091-t26_1-p1

7. FMN reductase, EC 1.5.1.42, 1.5.1.36, 1.5.1.41, 1.5.1.39, 1.5.1.-
   FMN + H+ + Nicotinamide adenine dinucleotide - reduced -> Reduced FMN + Nicotinamide adenine dinucleotide  (cytoplasm)
   Genes: EBI_23585-t26_1-p1

8. FMN reductase, EC 1.5.1.38, 1.5.1.39, 1.5.1.-
   FMN + H+ + Nicotinamide adenine dinucleotide phosphate - reduced -> Reduced FMN + Nicotinamide adenine dinucleotide phosphate  (cytoplasm)
   Genes: EBI_23585-t26_1-p1 or EBI_26091-t26_1-p1

9. 3-Oxo-glutaryl-[ACP] methyl ester reductase
   H+ + Nicotinamide adenine dinucleotide phosphate - reduced + 3-Oxo-glutaryl-[acyl-carrier protein] methyl ester -> 3-Hydroxyglutaryl-[acyl-carrier protein] methyl ester + Nicotinamide adenine dinucleotide phosphate  (cytoplasm)
   Genes: EBI_21762-t26_1-p1 or EBI_22455-t26_1-p1 or EBI_23584-t26_1-p1

10. D-alanine transaminase
   D-Alanine + Pyridoxal 5'-phosphate -> Pyridoxamine 5'-phosphate + Pyruvate  (cytoplasm)
   Genes: EBI_21800-t26_1-p1 or EBI_22494-t26_1-p1

11. Dihydrofolate reductase, EC 1.5.1.3
   7,8-Dihydrofolate + H+ + Nicotinamide adenine dinucleotide phosphate - reduced -> Nicotinamide adenine dinucleotide phosphate + 5,6,7,8-Tetrahydrofolate  (cytoplasm)
   Genes: EBI_22497-t26_1-p1

12. FAD reductase, EC 1.5.1.30, 1.5.1.45
   Flavin adenine dinucleotide oxidized + H+ + Nicotinamide adenine dinucleotide phosphate - reduced -> Flavin adenine dinucleotide reduced + Nicotinamide adenine dinucleotide phosphate  (cytoplasm)
   Genes: EBI_26091-t26_1-p1

13. Geranyltranstransferase, EC 2.5.1.10
   Geranyl diphosphate + Isopentenyl diphosphate -> Farnesyl diphosphate + Diphosphate  (cytoplasm)
   Genes: EBI_23267-t26_1-p1

14. Undecaprenyl diphosphate synthase, EC 2.5.1.31
   Farnesyl diphosphate + 8 Isopentenyl diphosphate -> 8 Diphosphate + Undecaprenyl diphosphate  (cytoplasm)
   Genes: EBI_23267-t26_1-p1

15. 3-Oxo-pimeloyl-[ACP] methyl ester synthase
   Glutaryl-[acyl-carrier protein] methyl ester + H+ + Malonyl-[acyl-carrier protein] -> Acyl carrier protein + CO2 + 3-Oxo-pimeloyl-[acyl-carrier protein] methyl ester  (cytoplasm)
   Genes: EBI_22113-t26_1-p1

16. 3-Oxo-pimeloyl-[ACP] methyl ester reductase
   H+ + Nicotinamide adenine dinucleotide phosphate - reduced + 3-Oxo-pimeloyl-[acyl-carrier protein] methyl ester -> 3-Hydroxypimeloyl-[acyl-carrier protein] methyl ester + Nicotinamide adenine dinucleotide phosphate  (cytoplasm)
   Genes: EBI_21762-t26_1-p1 or EBI_22455-t26_1-p1 or EBI_23584-t26_1-p1

17. Dihydroneopterin triphosphate pyrophosphatase, EC 3.6.1.67
   2-Amino-4-hydroxy-6-(erythro-1,2,3-trihydroxypropyl)dihydropteridine triphosphate + H2O -> Dihydroneopterin monophosphate + H+ + Diphosphate  (cytoplasm)
   Genes: EBI_22771-t26_1-p1

18. Dihydroneopterin monophosphate dephosphorylase, EC 3.6.1.-
   Dihydroneopterin monophosphate + H2O -> Dihydroneopterin + Phosphate  (cytoplasm)
   Genes: EBI_22771-t26_1-p1

19. Enterochelin synthase
   3 (2,3-Dihydroxybenzoyl)adenylate + 3 L-seryl-AMP -> 6 AMP + Enterochelin + 9 H+  (cytoplasm)
   Genes: EBI_24488-t26_1-p1

20. O-succinylbenzoate-CoA ligase, EC 6.2.1.26
   ATP + Coenzyme A + O-Succinylbenzoate -> AMP + Diphosphate + O-Succinylbenzoyl-CoA  (cytoplasm)
   Genes: EBI_26133-t26_1-p1

21. Thiamin pyrophosphatase, EC 3.6.1.-, 3.6.1.15
   H2O + Thiamine diphosphate -> H+ + Phosphate + Thiamin monophosphate  (cytoplasm)
   Genes: EBI_22793 or EBI_24431 or EBI_21799 or EBI_26305 or EBI_27214 or EBI_25550

22. Glutathione oxidoreductase, EC 1.8.1.7
   Oxidized glutathione + H+ + Nicotinamide adenine dinucleotide phosphate - reduced -> 2 Reduced glutathione + Nicotinamide adenine dinucleotide phosphate  (cytoplasm)
   Genes: EBI_21807

23. Formaldehyde glutathione ligase (spontaneous), EC 4.4.1.22
   Formaldehyde + Reduced glutathione -> Hydroxymethylglutathione  (cytoplasm)
   Genes: EBI_23599 or EBI_25113 or EBI_22627 or EBI_25973 or EBI_27371 or EBI_27283 or EBI_22586 or EBI_22880 or EBI_25910 or EBI_25753 or EBI_25781 or EBI_24136

24. Biotin sulfoxide reductase, EC 1.-.-.-
   D-biotin d-sulfoxide + H+ + Nicotinamide adenine dinucleotide phosphate - reduced -> Biotin + H2O + Nicotinamide adenine dinucleotide phosphate  (cytoplasm)
   Genes: EBI_23584 or EBI_22455 or EBI_27213 or EBI_22464 or EBI_27607 or EBI_26387

25. NAD nucleosidase, EC 3.5.1.-, 3.2.2.5, 3.2.2.6
   H2O + Nicotinamide adenine dinucleotide -> ADPribose + H+ + Nicotinamide  (cytoplasm)
   Genes: EBI_26645

26. MoaD sulfuration (nadh, assumed)
   IscS with bound sulfur + MoaD Protein with bound AMP + Nicotinamide adenine dinucleotide - reduced -> AMP + IscS sulfur acceptor protein + MoaD Protein with thiocarboxylate + Nicotinamide adenine dinucleotide  (cytoplasm)
   Genes: EBI_23264-t26_1-p1

27. ISC Cysteine desulfuration
   L-Cysteine + IscS sulfur acceptor protein -> L-Alanine + IscS with bound sulfur  (cytoplasm)
   Genes: EBI_23264-t26_1-p1

28. ISC [2Fe-2S] Synthesis
   Flavin adenine dinucleotide reduced + 2 Fe2+ + 2 IscS with bound sulfur + IscU scaffold protein -> Flavin adenine dinucleotide oxidized + 6 H+ + 2 IscS sulfur acceptor protein + IscU with bound [2Fe-2S] cluster  (cytoplasm)
   Genes: EBI_23264-t26_1-p1

29. ISC [2Fe-2S] Synthesis II
   Flavin adenine dinucleotide reduced + 2 Fe2+ + 2 IscS with bound sulfur + IscU with bound [2Fe-2S] cluster -> Flavin adenine dinucleotide oxidized + 6 H+ + 2 IscS sulfur acceptor protein + IscU with two bound [2Fe-2S] clusters  (cytoplasm)
   Genes: EBI_23264-t26_1-p1

30. ISC [2Fe-2S] regeneration
   [2Fe-1S] desulfurated iron-sulfur cluster + IscS with bound sulfur + IscU scaffold protein -> 4 H+ + IscS sulfur acceptor protein + IscU with bound [2Fe-2S] cluster  (cytoplasm)
   Genes: EBI_23264-t26_1-p1

31. Thiazole phosphate synthesis
   ATP + Dehydroglycine + 1-deoxy-D-xylulose 5-phosphate + H+ + IscS with bound sulfur + Nicotinamide adenine dinucleotide phosphate - reduced -> 4-Methyl-5-(2-phosphoethyl)-thiazole + AMP + CO2 + 2 H2O + IscS sulfur acceptor protein + Nicotinamide adenine dinucleotide phosphate + Diphosphate  (cytoplasm)
   Genes: EBI_23142-t26_1-p1 or EBI_23264-t26_1-p1

Subsystem: Cofactor and Prosthetic Group Biosynthesis